L_lactis_310 (DriesClose/Validation-PaRMMoSaHN): menaquinol-4 biosynthesis I
Organism: an organism or community that the file does not name
3 reactions and 1 gene.

1. rxn04674, EC 2.1.1.163
   S-Adenosyl-L-methionine + Demethylphylloquinone => H+ + S-Adenosyl-homocysteine + Vitamin K1  (cytosol)
   Genes: MAHDIM_09405

2. S-adenosylmethione:2-demthylmenaquinole methyltransferase (menaquinone 8), EC 2.1.1.163
   S-Adenosyl-L-methionine + 2-Demethylmenaquinol 8 => H+ + S-Adenosyl-homocysteine + Menaquinol 8  (cytosol)
   Genes: MAHDIM_09405

3. RXN-9220, EC 2.1.1.163
   S-Adenosyl-L-methionine + 2-[(2E,6E,10E,14E,18E)-3,7,11,15,19,23-hexamethyltetracosa-2,6,10,14,18,22-hexaen-1-yl]naphthalene-1,4-diol => H+ + S-Adenosyl-homocysteine + Menaquinol6  (cytosol)
   Genes: MAHDIM_09405